One subsystem of AGORA2 Escherichia coli 541 1, a genome-scale metabolic model of Escherichia coli 541 1, version 2.01: 185 reactions and 4 genes.

reaction | equation | compartment | EC | gene rule | PMID
1-hydroxy S-ibuprofen beta-glucuronidase | 1-hydroxy S-ibuprofen-glucuronide + H2O → 1-hydroxy S-ibuprofen + D-glucuronate + H+ | cytosol | - | 752786.3.3641_56.peg | -
1-OH-midazolam-glucuronide beta-glucuronidase | 1-OH-midazolam-glucuronide + H2O → 1-OH-midazolam + D-glucuronate | cytosol | - | 752786.3.3641_56.peg | -
2-hydroxy-atorvastatin-acyl-glucuronide beta-glucuronidase | 2-hydroxy-atorvastatin-acyl-glucuronide + H2O → 2-hydroxy-atorvastatin-acid / ortho-hydroxy-atorvastatin acid + D-glucuronate + H+ | cytosol | - | 752786.3.3641_56.peg | -
2-hydroxy-atorvastatin-lactone-glucuronide beta-glucuronidase | 2-hydroxy-atorvastatin-lactone-glucuronide + H2O → 2-hydroxy-atorvastatin-lactone / ortho-hydroxy-atorvastatin lactone + D-glucuronate | cytosol | - | 752786.3.3641_56.peg | -
2-hydroxy-S-ibuprofen beta-glucuronidase | 2-hydroxy S-ibuprofen-glucuronide + H2O → 2-hydroxy-S-ibuprofen + D-glucuronate + H+ | cytosol | - | 752786.3.3641_56.peg | -
2-Hydroxy Carbamazepine Glucuronide beta-glucuronidase | 2-Hydroxy Carbamazepine Glucuronide + H2O → 2-Hydroxycarbamazepine + D-glucuronate | cytosol | - | 752786.3.3641_56.peg | -
2-Hydroxymetronidazole Glucuronide beta-glucuronidase | 2-Hydroxymetronidazole Glucuronide + H2O → 2-Hydroxymetronidazole + D-glucuronate | cytosol | - | 752786.3.3641_56.peg | -
3-hydroxy S-ibuprofen beta-glucuronidase | 3-hydroxy S-ibuprofen-glucuronide + H2O → 3-hydroxy S-ibuprofen + D-glucuronate + H+ | cytosol | - | 752786.3.3641_56.peg | -
3-Hydroxy Carbamazepine Glucuronide beta-glucuronidase | 3-Hydroxy Carbamazepine Glucuronide + H2O → 3-Hydroxycarbamazepine + D-glucuronate | cytosol | - | 752786.3.3641_56.peg | -
3-Hydroxydesloratadine Glucuronide beta-glucuronidase | 3-Hydroxydesloratadine Glucuronide + H2O → 3-Hydroxydesloratadine + D-glucuronate | cytosol | - | 752786.3.3641_56.peg | -
3-Hydroxy N-Desethylamiodarone Glucuronide (3-Hydroxy_MDEA_Glc) (M15) beta-glucuronidase | 3-Hydroxy N-Desethylamiodarone Glucuronide (3-Hydroxy_MDEA_Glc) (M15) + H2O → 3-Hydroxy N-Desethylamiodarone (3-Hydroxy_MDEA) (M8) + D-glucuronate | cytosol | - | 752786.3.3641_56.peg | -
3-Hydroxymorphinan O-Glucuronide beta-glucuronidase | 3-Hydroxymorphinan O-Glucuronide + H2O → 3-Hydroxymorphinan + D-glucuronate | cytosol | - | 752786.3.3641_56.peg | -
4-Dehydroxytempol 1-O-Glucuronide beta-glucuronidase | 4-Dehydroxytempol 1-O-Glucuronide + H2O → 4-Dehydroxytempol + D-glucuronate + H+ | cytosol | - | 752786.3.3641_56.peg | -
4-OH-midazolam-glucuronide beta-glucuronidase | 4-OH-midazolam-glucuronide + H2O → 4-OH-midazolam + D-glucuronate | cytosol | - | 752786.3.3641_56.peg | -
4-Hydroxydiclofenac Glucuronide beta-glucuronidase | 4-Hydroxydiclofenac Glucuronide + H2O → 4-Hydroxydiclofenac + D-glucuronate + H+ | cytosol | - | 752786.3.3641_56.peg | -
4-Hydroxybenzyl Ketoprofen Glucuronide beta-glucuronidase | 4-Hydroxybenzyl Ketoprofen Glucuronide + H2O → 4-Hydroxybenzyl Ketoprofen + D-glucuronate + H+ | cytosol | - | 752786.3.3641_56.peg | -
4-Hydroxy Levamisole Glucuronide beta-glucuronidase | 4-Hydroxy Levamisole Glucuronide + H2O → 4-Hydroxy Levamisole (M1) + D-glucuronate | cytosol | - | 752786.3.3641_56.peg | -
4-Hydroxymethamphetamine Glucuronide beta-glucuronidase | 4-Hydroxymethamphetamine Glucuronide + H2O → 4-Hydroxymethamphetamine + D-glucuronate + H+ | cytosol | - | 752786.3.3641_56.peg | -
4-Hydroxypropranolol Glucuronide beta-glucuronidase | 4-Hydroxypropranolol Glucuronide + H2O → 4-Hydroxypropanolol + D-glucuronate | cytosol | - | 752786.3.3641_56.peg | -
4-Hydroxy Triazolam Glucuronide beta-glucuronidase | 4-Hydroxy Triazolam Glucuronide + H2O → 4-Hydroxytriazolam + D-glucuronate | cytosol | - | 752786.3.3641_56.peg | -
4-Hydroxyvoriconazole Glucuronide beta-glucuronidase | 4-Hydroxyvoriconazole Glucuronide + H2O → 4-Hydroxyvoriconazole + D-glucuronate + H+ | cytosol | - | 752786.3.3641_56.peg | -
Dihydrouracil Dehydrogenase (NADP) (5,6-dihydro-fluorouracil) | 5,6-Dihydro-5-fluorouracil + NADP+ ⇌ 5-Fluorouracil + H+ + NADPH | cytosol | - | 752786.3.4186_36.peg | -
5-hydroxy-fluvastatin-glucuronide beta-glucuronidase | 5-hydroxy-fluvastatin-glucuronide + H2O → 5-hydroxy-fluvastatin + D-glucuronate | cytosol | - | 752786.3.3641_56.peg | -
5-Hydroxy-Sulfapyridine-O-Glucuronide beta-glucuronidase | 5-Hydroxy-Sulfapyridine-O-Glucuronide + H2O → 5-Hydroxy-Sulfapyridine + D-glucuronate + H+ | cytosol | - | 752786.3.3641_56.peg | -
6-beta-OH-gliclazide-glucuronide beta-glucuronidase | 6-beta-OH-gliclazide-glucuronide + H2O → 6-beta-OH-gliclazide + D-glucuronate | cytosol | - | 752786.3.3641_56.peg | -
6-hydroxy-fluvastatin-glucuronide beta-glucuronidase | 6-hydroxy-fluvastatin-glucuronide + H2O → 6-hydroxy-fluvastatin + D-glucuronate | cytosol | - | 752786.3.3641_56.peg | -
7-beta-OH-gliclazide beta-glucuronidase | 7-beta-OH-gliclazide-glucuronide + H2O → 7-beta-OH-gliclazide + D-glucuronate | cytosol | - | 752786.3.3641_56.peg | -
7-hydroxy-Efavirenz Glucuronide beta-glucuronidase | 7-hydroxy-Efavirenz Glucuronide + H2O → 7-hydroxy-Efavirenz + D-glucuronate + H+ | cytosol | - | 752786.3.3641_56.peg | -
8 14-Dihydroxyefavirenz Glucuronide beta-glucuronidase | 8,14-Dihydroxyefavirenz Glucuronide + H2O → 8,14-Dihydroxyefavirenz + D-glucuronate + H+ | cytosol | - | 752786.3.3641_56.peg | -
8-hydroxy-Efavirenz Glucuronide beta-glucuronidase | 8-hydroxy-Efavirenz Glucuronide + H2O → 8-hydroxy-Efavirenz + D-glucuronate + H+ | cytosol | - | 752786.3.3641_56.peg | -
5-aminosalicylic acid acetylation | 5-Aminosalicylic Acid (Mesalamine) + Acetyl-CoA → N-Acetyl-5-Aminosalicylic Acid + CoA | cytosol | - | 752786.3.3513_48.peg | -
Acetaminophen glucuronide beta-glucuronidase | Acetaminophen glucuronide + H2O → acetaminophen/ paracetamol + D-glucuronate | cytosol | - | 752786.3.3641_56.peg | -
Acetaminophen Glucuronide beta-glucuronidase | Acetaminophen Glucuronide + H2O → acetaminophen/ paracetamol + D-glucuronate | cytosol | - | 752786.3.3641_56.peg | -
Acetyl 4-Aminobenzoylglycine Glucuronide beta-glucuronidase | Acetyl 4-Aminobenzoylglycine Glucuronide + H2O → Acetyl 4-Aminobenzoylglycine + D-glucuronate | cytosol | - | 752786.3.3641_56.peg | -
Glycerone Phosphate Phosphohydrolase (Fostamatinib), periplasmatic | O2 [periplasm] + R788 (Fostamatinib) [periplasm] → CO2 [periplasm] + H+ [cytosol] + phosphate [cytosol] + R406 [periplasm] | several | - | - | -
4-Hydroxyalprazolam Glucuronide beta-glucuronidase | 4-Hydroxyalprazolam Glucuronide + H2O → 4-Hydroxyalprazolam + D-glucuronate | cytosol | - | 752786.3.3641_56.peg | -
Alpha-Hydroxyalprazolam Glucuronide beta-glucuronidase | Alpha-Hydroxyalprazolam Glucuronide + H2O → Alpha-Hydroxyalprazolam + D-glucuronate | cytosol | - | 752786.3.3641_56.peg | -
Desmethylalfentanil Glucuronide (AM14 Glucuronide) beta-glucuronidase | Desmethylalfentanil Glucuronide (AM14 Glucuronide) + H2O → Desmethylalfentanil (AM14) + D-glucuronate + H+ | cytosol | - | 752786.3.3641_56.peg | -
AM1c-glucuronide (cyclosporine) beta-glucuronidase | AM1c-glucuronide (cyclosporine) + H2O → AM1c (cyclosporine) + D-glucuronate | cytosol | - | 752786.3.3641_56.peg | -
N-(4-Hydroxyphenyl)Propanamide Glucuronide (AM5 Glucuronide) beta-glucuronidase | N-(4-Hydroxyphenyl)Propanamide Glucuronide (AM5 Glucuronide) + H2O → N-(4-Hydroxyphenyl)Propanamide (AM5) + D-glucuronate + H+ | cytosol | - | 752786.3.3641_56.peg | -
Desmethylnoralfentanil Glucuronide (AM6 Glucuronide) beta-glucuronidase | Desmethylnoralfentanil Glucuronide (AM6 Glucuronide) + H2O → Desmethylnoralfentanil (AM6) + D-glucuronate + H+ | cytosol | - | 752786.3.3641_56.peg | -
Carboxylamiodarone Glucuronide (M19) beta-glucuronidase | Carboxylamiodarone Glucuronide (M19) + H2O → Carboxylamiodarone (M12) + D-glucuronate + H+ | cytosol | - | 752786.3.3641_56.peg | -
Amiodarone Glucuronide (M16) beta-glucuronidase | Amiodarone Glucuronide (M16) + H2O → Amiodarone + D-glucuronate + H+ | cytosol | - | 752786.3.3641_56.peg | -
Amantadine M6 Glucuronide beta-glucuronidase | Amantadine M6 Glucuronide + H2O → Oxidation Product Of M3 M6 + D-glucuronate | cytosol | - | 752786.3.3641_56.peg | -
4-Aminobenzoylglycine Glucuronide beta-glucuronidase | 4-Aminobenzoylglycine Glucuronide + H2O → 4-Aminobenzoylglycine + D-glucuronate | cytosol | - | 752786.3.3641_56.peg | -
atorvastatin-acyl-glucuronide / G2 beta-glucuronidase | atorvastatin-acyl-glucuronide / G2 → atorvastatin-lactone + D-glucuronate | cytosol | - | 752786.3.3641_56.peg | -
atorvastatin-ether-glucuronide -G1 beta-glucuronidase | atorvastatin-ether-glucuronide -G1 + 2 H2O → atorvastatin-acid + 2 D-glucuronate | cytosol | - | 752786.3.3641_56.peg | -
atorvastatin-lactone-ether-glucuronide / G3 beta-glucuronidase | atorvastatin-lactone-ether-glucuronide / G3 + H2O → atorvastatin-lactone + D-glucuronate | cytosol | - | 752786.3.3641_56.peg | -
Bis-(P-Hydroxy-Phenyl)-Pyridyl-2-Methane Glucuronide beta-glucuronidase | Bis-(P-Hydroxy-Phenyl)-Pyridyl-2-Methane Glucuronide + H2O → (Bis-(P-Hydroxyphenyl)-Pyridyl-2-Methane + D-glucuronate + H+ | cytosol | - | 752786.3.3641_56.peg | -
BILR M10 beta-glucuronidase | BILR M10 + H2O → BILR 355 + D-glucuronate + H+ | cytosol | - | 752786.3.3641_56.peg | -
BILR M12 beta-glucuronidase | BILR M12 + H2O → BILR M7 + D-glucuronate + H+ | cytosol | - | 752786.3.3641_56.peg | -
BILR M15 beta-glucuronidase | BILR M15 + H2O → BILR M14 + D-glucuronate + H+ | cytosol | - | 752786.3.3641_56.peg | -
BILR M16 beta-glucuronidase | BILR M16 + H2O → BILR 355 + D-glucuronate + H+ | cytosol | - | 752786.3.3641_56.peg | -
Bosentan Glucuronide beta-glucuronidase | Bosentan Glucuronide + H2O → Bosentan + D-glucuronate + H+ | cytosol | - | 752786.3.3641_56.peg | -
Benzoic Acid Glucuronide beta-glucuronidase | Benzoic Acid Glucuronide + H2O → benzoate + D-glucuronate + H+ | cytosol | - | 752786.3.3641_56.peg | -
Chloramphenicol Microbiota nitroreduction, periplasmatic | Chloramphenicol [periplasm] + H+ [cytosol] + NADPH [cytosol] ⇌ H2O [cytosol] + NADP+ [cytosol] + Nitrosochloramphenicol [periplasm] | several | - | - | -
S-carboxy ibuprofen beta-glucuronidase | S-carboxy ibuprofen glucuronide + H2O → S-carboxy ibuprofen + D-glucuronate + H+ | cytosol | - | 752786.3.3641_56.peg | -
Carbamazepine Glucuronide beta-glucuronidase | Carbamazepine Glucuronide + H2O → Carbamazepine + D-glucuronate | cytosol | - | 752786.3.3641_56.peg | -
Cytochrome Cbb3 oxidase (Ubiquinol), periplasmatic | 4 H+ [cytosol] + 0.5 O2 [cytosol] + Ubiquinol-8 [cytosol] → H2O [cytosol] + 4 H+ [periplasm] + Ubiquinone-8 [cytosol] | several | - | - | -
CD6168 Glucuronide beta-glucuronidase | CD6168 Glucuronide + H2O → CD6168 + D-glucuronate + 2 H+ | cytosol | - | 752786.3.3641_56.peg | -
Chloramphenicol 3-Glucuronide beta-glucuronidase | Chloramphenicol 3-Glucuronide + H2O → Chloramphenicol + D-glucuronate | cytosol | - | 752786.3.3641_56.peg | -
Carboxycelecoxib Glucuronide beta-glucuronidase | Carboxycelecoxib Glucuronide + H2O → Carboxycelecoxib + D-glucuronate + H+ | cytosol | - | 752786.3.3641_56.peg | -
Celecoxib Glucuronide beta-glucuronidase | Celecoxib Glucuronide + H2O → Celecoxib + D-glucuronate | cytosol | - | 752786.3.3641_56.peg | -
Clopidogrel Acyl-Beta-D-Glucuronide beta-glucuronidase | Clopidogrel Acyl-Beta-D-Glucuronide + H2O → Clopidogrel Carboxylic Acid + D-glucuronate | cytosol | - | 752786.3.3641_56.peg | -
cerivastatin-M1-glucuronide beta-glucuronidase | cerivastatin-M1-glucuronide + H2O → cerivastatin-M1 + D-glucuronate | cytosol | - | 752786.3.3641_56.peg | -
cerivastatin-M23-glucuronide beta-glucuronidase | cerivastatin-M23-glucuronide + H2O → cerivastatin-M23 + D-glucuronate | cytosol | - | 752786.3.3641_56.peg | -
Clonazepam Microbiota nitroreduction, periplasmatic | Clonazepam [periplasm] + 3 H+ [cytosol] + 3 NADPH [cytosol] ⇌ 7-Aminoclonazepam [periplasm] + 2 H2O [cytosol] + 3 NADP+ [cytosol] | several | - | - | -
Deaminated Amiodarone Glucuronide (M14) beta-glucuronidase | Deaminated Amiodarone Glucuronide (M14) + H2O → Deaminated Amiodarone (M5) + D-glucuronate | cytosol | - | 752786.3.3641_56.peg | -
Diclofenac Acyl Glucuronide beta-glucuronidase | Diclofenac Acyl Glucuronide + H2O → Diclofenac + D-glucuronate + H+ | cytosol | - | 752786.3.3641_56.peg | -
Di-N-Desethylamiodarone Glucuronide Conjugate (DDEA_Glc) beta-glucuronidase | Di-N-Desethylamiodarone Glucuronide Conjugate (DDEA_Glc) + H2O → Di-N-Desethylamiodarone (DDEA) + D-glucuronate | cytosol | - | 752786.3.3641_56.peg | -
Desmethylastemozole Glucuronide beta-glucuronidase | Desmethylastemozole Glucuronide + H2O → Desmethylastemizole + D-glucuronate | cytosol | - | 752786.3.3641_56.peg | -
Digoxin 16-Glucuronide beta-glucuronidase | Digoxin 16-Glucuronide + H2O → Digoxin + D-glucuronate + H+ | cytosol | - | 752786.3.3641_56.peg | -
Deleobuvir Glucuronide beta-glucuronidase | Deleobuvir Glucuronide + H2O → Deleobuvir + D-glucuronate + 2 H+ | cytosol | - | 752786.3.3641_56.peg | -
Donepezil Metabolite M11 beta-glucuronidase | Donepezil Metabolite M11 + H2O → 6-O-Desmethyldonepezil + D-glucuronate | cytosol | - | 752786.3.3641_56.peg | -
Donepezil Metabolite M12 beta-glucuronidase | Donepezil Metabolite M12 + H2O → 5-O-Desmethyl Donepezil + D-glucuronate | cytosol | - | 752786.3.3641_56.peg | -
Donepezil Metabolite M13 beta-glucuronidase | Donepezil Metabolite M13 + H2O → Donepezil Metabolite M9 + D-glucuronate | cytosol | - | 752786.3.3641_56.peg | -
Donepezil Metabolite M14 beta-glucuronidase | Donepezil Metabolite M14 + H2O → Donepezil Metabolite M9 + D-glucuronate | cytosol | - | 752786.3.3641_56.peg | -
Etravarine Dihydroxylated Glucuronide beta-glucuronidase | Etravarine Dihydroxylated Glucuronide + H2O → Etravarine Dihydroxylated (M4, M5, M6) + D-glucuronate + H+ | cytosol | - | 752786.3.3641_56.peg | -
Dihydroxyvoriconazole Glucuronide beta-glucuronidase | Dihydroxyvoriconazole Glucuronide + H2O → Dihydroxyvoriconazole + D-glucuronate + H+ | cytosol | - | 752786.3.3641_56.peg | -
Dextrorphan O-Glucuronide beta-glucuronidase | Dextrorphan O-Glucuronide + H2O → Dextrorphan + D-glucuronate + H+ | cytosol | - | 752786.3.3641_56.peg | -
Efavirenz Glucuronide beta-glucuronidase | Efavirenz Glucuronide + H2O → Efavirenz + D-glucuronate + H+ | cytosol | - | 752786.3.3641_56.peg | -
Eltrombopag Glucuronide (M2) beta-glucuronidase | Eltrombopag Glucuronide (M2) + H2O → Eltrombopag + D-glucuronate + H+ | cytosol | - | 752786.3.3641_56.peg | -
Eltrombopag M4 (Glucuronide Conjugate) beta-glucuronidase | Eltrombopag M4 (Glucuronide Conjugate) + H2O → D-glucuronate + H+ + Sb_Y (Intermediate Of M4) | cytosol | - | 752786.3.3641_56.peg | -
Estradiol-17-glucuronide beta-glucuronidase | 17beta-estradiol 3-glucosiduronic acid + H2O → Estradiol c + D-glucuronate + H+ | cytosol | - | 752786.3.3641_56.peg | -
Estriol-16-glucuronide beta-glucuronidase | 16-Glucuronide-estriol + H2O → Estriol c + D-glucuronate + H+ | cytosol | - | 752786.3.3641_56.peg | -
Estrone-3-glucuronide beta-glucuronidase | estrone 3-glucosiduronic acid + H2O → Estrone cytosol + D-glucuronate + H+ | cytosol | - | 752786.3.3641_56.peg | -
Ezetimibe Glucuronide beta-glucuronidase | Ezetimibe Glucuronide + H2O → Ezetimibe + D-glucuronate | cytosol | - | 752786.3.3641_56.peg | -
Cytosine Deaminase (5-Fluorocytosine) | 5-Fluorocytosine + H2O + H+ → 5-Fluorouracil + Ammonium | cytosol | - | 752786.3.1402.peg | -
Cytosine Deaminase (5-Fluorocytosine), periplasmatic | 5-Fluorocytosine + H2O + H+ → 5-Fluorouracil + Ammonium | periplasm | - | - | -
fluvstatin-glucuronide beta-glucuronidase | fluvstatin-glucuronide + H2O → fluvastatin + D-glucuronate | cytosol | - | 752786.3.3641_56.peg | -
des-isopropyl-dihydro-fluvastatin-tetranor-glucuronide beta-glucuronidase | des-isopropyl-dihydro-fluvastatin-tetranor-glucuronide + H2O → des-isopropyl-dihydro-fluvastatin-tetranor + D-glucuronate | cytosol | - | 752786.3.3641_56.peg | -
Galantamine Glucuronide beta-glucuronidase | Galantamine Glucuronide + H2O → D-glucuronate + Galantamine | cytosol | - | 752786.3.3641_56.peg | -
Gemfibrozil 1-O-Beta-Glucuronide beta-glucuronidase | Gemfibrozil 1-O-Beta-Glucuronide + H2O → D-glucuronate + Gemfibrozil + H+ | cytosol | - | 752786.3.3641_56.peg | -
M3 Glucuronide beta-glucuronidase | M3 Glucuronide + H2O → D-glucuronate + Gemfibrozil M3 (Benzoic Acid Metabolite) + H+ | cytosol | - | 752786.3.3641_56.peg | -
M2 Glucuronide beta-glucuronidase | M2 Glucuronide + H2O → D-glucuronate + Gemfibrozil M2 (Benzyl Alcohol Metabolite) + H+ | cytosol | - | 752786.3.3641_56.peg | -
M1 Glucuronide beta-glucuronidase | M1 Glucuronide + H2O → D-glucuronate + Gemfibrozil M1 (4-Ring Hydroxylated Metabolite) + H+ | cytosol | - | 752786.3.3641_56.peg | -
glucuronide-thiomethyl-acetaminophen conjugate beta-glucuronidase | glucuronide-thiomethyl-acetaminophen conjugate + H2O → D-glucuronate + thiomethyl-conjugate-acetaminophen | cytosol | - | 752786.3.3641_56.peg | -
H+/K+ Gastric/Non-Gastric P-ATPase And ABC ATPase, periplasmatic | ATP [cytosol] + H2O [cytosol] + potassium [periplasm] → ADP [cytosol] + H+ [periplasm] + potassium [cytosol] + phosphate [cytosol] | several | 3.6.3.10, 3.6.3.12 | - | -
Hesperetin 3 7-Diglucuronide beta-glucuronidase | H2O + Hesperetin 3,7-Diglucuronide → D-glucuronate + Hesperetin 7-O-Glucuronide (Aglycone Of Hesperidin) | cytosol | - | 752786.3.3641_56.peg | -
Hesperetin 7-O-Glucuronide (Aglycone Of Hesperidin) beta-glucuronidase | H2O + Hesperetin 7-O-Glucuronide (Aglycone Of Hesperidin) → D-glucuronate + Hesperetin | cytosol | - | 752786.3.3641_56.peg | -
Hesperetin 3 7-Diglucuronide beta-glucuronidase | H2O + Hesperetin 3,7-Diglucuronide → D-glucuronate + Hesperetin 3-O-Glucuronide (Aglycone Of Hesperidin) | cytosol | - | 752786.3.3641_56.peg | -
Hesperetin 3-O-Glucuronide (Aglycone Of Hesperidin) beta-glucuronidase | H2O + Hesperetin 3-O-Glucuronide (Aglycone Of Hesperidin) → D-glucuronate + Hesperetin | cytosol | - | 752786.3.3641_56.peg | -
Hesperetin 3-O-Glucuronide 7-Sulfate beta-glucuronidase | H2O + Hesperetin 3-O-Glucuronide 7-Sulfate → D-glucuronate + H+ + Hesperetin 7-O-Sulfate | cytosol | - | 752786.3.3641_56.peg | -
Hesperetin 7-O-Glucuronide 3-Sulfate beta-glucuronidase | H2O + Hesperetin 7-O-Glucuronide 3-Sulfate → D-glucuronate + H+ + Hesperetin 3-O-Sulfate | cytosol | - | 752786.3.3641_56.peg | -
ibuprofen acyl glucuronide beta-glucuronidase | H2O + ibuprofen acyl glucuronide → D-glucuronate + H+ + ibuprofen-S | cytosol | - | 752786.3.3641_56.peg | -
Indomethacin Glucuronide beta-glucuronidase | H2O + Indomethacin Glucuronide → D-glucuronate + H+ + Indomethacin | cytosol | - | 752786.3.3641_56.peg | -
Indanyl Glucuronide M1 beta-glucuronidase | H2O + Indanyl Glucuronide M1 → D-glucuronate + H+ + Indinavir | cytosol | - | 752786.3.3641_56.peg | -
5-aminosalicylic acid acetylation | Acetyl-CoA + Isoniazid ⇌ N-Acetylisoniazid + CoA | cytosol | - | 752786.3.3513_48.peg | -
Isosorbide 5-Mononitrate 2-Beta-D-Glucuronide beta-glucuronidase | H2O + Isosorbide 5-Mononitrate 2-Beta-D-Glucuronide → D-glucuronate + Isosorbide 5-Mononitrate | cytosol | - | 752786.3.3641_56.peg | -
Ketoprofen Glucuronide beta-glucuronidase | H2O + Ketoprofen Glucuronide → D-glucuronate + H+ + Ketoprofen (2-(3-Benzoylphenyl)Propionic Acid) | cytosol | - | 752786.3.3641_56.peg | -
Losartan-N1-glucuronide beta-glucuronidase | H2O + Losartan-N1-glucuronide → D-glucuronate + H+ + Losartan | cytosol | - | 752786.3.3641_56.peg | -
Losartan-M4 (glucuronide derivative) beta-glucuronidase | H2O + Losartan-M4 (glucuronide derivative) → D-glucuronate + H+ + Losartan-E3174/ losartan-M6 | cytosol | - | 752786.3.3641_56.peg | -
Losartan-N2-glucuronide / Losartan-M7 beta-glucuronidase | H2O + Losartan-N2-glucuronide / Losartan-M7 → D-glucuronate + H+ + Losartan | cytosol | - | 752786.3.3641_56.peg | -
Midazolam-glucuronide beta-glucuronidase | H2O + Midazolam-Glucuronide → D-glucuronate + H+ + Midazolam | cytosol | - | 752786.3.3641_56.peg | -
Midazolam Glucuronide beta-glucuronidase | H2O + Midazolam Glucuronide → D-glucuronate + Midazolam | cytosol | - | 752786.3.3641_56.peg | -
Misonidazole Glucuronide beta-glucuronidase | H2O + Misonidazole Glucuronide → D-glucuronate + Misonidazole | cytosol | - | 752786.3.3641_56.peg | -
Morphine 3-Glucuronide beta-glucuronidase | H2O + Morphine 3-Glucuronide → D-glucuronate + H+ + Morphine | cytosol | - | 752786.3.3641_56.peg | -
Morphine 6-Glucuronide beta-glucuronidase | H2O + Morphine 6-Glucuronide → D-glucuronate + H+ + Morphine | cytosol | - | 752786.3.3641_56.peg | -
Metronidazole Beta-D-Glucuronide beta-glucuronidase | H2O + Metronidazole Beta-D-Glucuronide → D-glucuronate + Metronidazole | cytosol | - | 752786.3.3641_56.peg | -
Nisoldipine (M5) Glucuronide beta-glucuronidase | H2O + Nisoldipine (M5) Glucuronide → D-glucuronate + H+ + Nisoldipine (M5) | cytosol | - | 752786.3.3641_56.peg | -
Norverapamil Glucuronide beta-glucuronidase | H2O + H+ + Norverapamil Glucuronide → D-glucuronate + Norverapamil | cytosol | - | 752786.3.3641_56.peg | -
beta-glucuronidase reaction product export Norverapamil, periplasmatic | Norverapamil [cytosol] → Norverapamil [periplasm] | several | - | - | -
Nitrazepam Microbiota nitroreduction, periplasmatic | 3 H+ [periplasm] + 3 NADPH [cytosol] + Nitrazepam, Benzalin, Neozepam [periplasm] ⇌ 7-Amino Nitrozepam [periplasm] + 2 H2O [periplasm] + 3 NADP+ [cytosol] | several | - | - | -
N-Hydroxylated Phenacetin Glucuronide beta-glucuronidase | N-Hydroxylated Phenacetin Glucuronide + H2O → N-Hydroxylated Phenacetin + D-glucuronate | cytosol | - | 752786.3.3641_56.peg | -
O-Desmethylepigalantamine Glucuronide beta-glucuronidase | H2O + O-Desmethylepigalantamine Glucuronide → D-glucuronate + O-Desmethylepigalantamine | cytosol | - | 752786.3.3641_56.peg | -
O-Desmethylgalantamine Glucuronide beta-glucuronidase | H2O + O-Desmethylgalantamine Glucuronide → D-glucuronate + O-Desmethylgalantamine | cytosol | - | 752786.3.3641_56.peg | -
Etravarine Monohydroxylated Glucuronide (M7) beta-glucuronidase | H2O + Etravarine Monohydroxylated Glucuronide (M7) → D-glucuronate + H+ + Etravarine Monohydroxylated (M1, M2, M3) | cytosol | - | 752786.3.3641_56.peg | -
Phenobarbital O-Glucuronide beta-glucuronidase | H2O + Phenobarbital O-Glucuronide → D-glucuronate + P-Hydroxyphenobarbital | cytosol | - | 752786.3.3641_56.peg | -
3-(3-Hydroxyphenyl)Propionate Glucuronide beta-glucuronidase | H2O + 3-(3-Hydroxyphenyl)Propionate Glucuronide → D-glucuronate + p-hydroxyphenylpropionic acid | cytosol | - | 752786.3.3641_56.peg | -
Phenacetin Glucuronide beta-glucuronidase | H2O + Phenacetin Glucuronide → N-Hydroxylated Phenacetin + D-glucuronate | cytosol | - | 752786.3.3641_56.peg | -
Probenecid Acyl Beta-D-Glucuronide beta-glucuronidase | H2O + Probenecid Acyl Beta-D-Glucuronide → D-glucuronate + H+ + Probenecid | cytosol | - | 752786.3.3641_56.peg | -
Prontosil Glucuronide beta-glucuronidase | H2O + Prontosil Glucuronide → D-glucuronate + Prontosil | cytosol | - | 752786.3.3641_56.peg | -
Propranolol Glucuronide beta-glucuronidase | H2O + Propranolol Glucuronide → D-glucuronate + Propranolol | cytosol | - | 752786.3.3641_56.peg | -
Paroxetine Mii Glucuronide beta-glucuronidase | H2O + Paroxetine Mii Glucuronide → D-glucuronate + H+ + Paroxetine Mii | cytosol | - | 752786.3.3641_56.peg | -
Paroxetine Mi Glucuronide beta-glucuronidase | H2O + Paroxetine Mi Glucuronide → D-glucuronate + H+ + Paroxetine Mi | cytosol | - | 752786.3.3641_56.peg | -
pitavastatin-glucuronide beta-glucuronidase | 2 H2O + pitavastatin-glucuronide → 2 D-glucuronate + 2 H+ + pitavastatin | cytosol | - | 752786.3.3641_56.peg | -
pravastatin glucuronide beta-glucuronidase | H2O + pravastatin glucuronide → D-glucuronate + pravastatin | cytosol | - | 752786.3.3641_56.peg | -
Lactam N-Glucuronide Of R406 beta-glucuronidase | H2O + Lactam N-Glucuronide Of R406 → D-glucuronate + H+ + R406 | cytosol | - | 752786.3.3641_56.peg | -
Glucuronide R529 beta-glucuronidase | H2O + Glucuronide R529 → D-glucuronate + H+ + R529 | cytosol | - | 752786.3.3641_56.peg | -
Regorafenib-glucuronide beta-glucuronidase | H2O + regorafenib-N-ß-glucuronide → D-glucuronate + H+ + Regorafenib | cytosol | - | 752786.3.3641_56.peg | -
Repaglinide Acyl-Beta-D-Glucuronide beta-glucuronidase | H2O + Repaglinide Acyl-Beta-D-Glucuronide → D-glucuronate + H+ + Repaglinide | cytosol | - | 752786.3.3641_56.peg | -
SKF 104557 Carbamyl Glucuronide beta-glucuronidase | H2O + SKF 104557 Carbamyl Glucuronide → CO2 + D-glucuronate + H+ + SKF 104557 (N-Despropyl Ropinirole) | cytosol | - | 752786.3.3641_56.peg | -
SKF 96990 Glucuronide beta-glucuronidase | H2O + SKF 96990 Glucuronide → D-glucuronate + SKF 96990 | cytosol | - | 752786.3.3641_56.peg | -
SKF 89124 Glucuronide beta-glucuronidase | H2O + SKF 89124 Glucuronide → D-glucuronate + Hydroxy Ropinirole | cytosol | - | 752786.3.3641_56.peg | -
rosuvastatin-glucuronide beta-glucuronidase | 2 H2O + rosuvastatin-glucuronide → 2 D-glucuronate + 2 H+ + rosuvastatin | cytosol | - | 752786.3.3641_56.peg | -
R-6-Hydroxywarfarin Glucuronate beta-glucuronidase | R-6-Hydroxywarfarin Glucuronate + H2O → R-6-Hydroxywarfarin + D-glucuronate + 2 H+ | cytosol | - | 752786.3.3641_56.peg | -
R-7-Hydroxy Warfarin Glucuronate beta-glucuronidase | R-7-Hydroxy Warfarin Glucuronate + H2O → R-7-Hydroxywarfarin + D-glucuronate + 2 H+ | cytosol | - | 752786.3.3641_56.peg | -
R-8-Hydroxywarfarin Glucuronate beta-glucuronidase | R-8-Hydroxywarfarin Glucuronate + H2O → R-8-Hydroxywarfarin + D-glucuronate + 2 H+ | cytosol | - | 752786.3.3641_56.peg | -
SCH 488128 beta-glucuronidase | H2O + SCH 488128 → Ezetimibe + D-glucuronate | cytosol | - | 752786.3.3641_56.peg | -
SCH 57871 Glucuronide beta-glucuronidase | H2O + SCH 57871 Glucuronide → D-glucuronate + SCH 57871 | cytosol | - | 752786.3.3641_56.peg | -
Selenate reductase (2-demethylmenaquinone), periplasmatic | 2-Demethylmenaquinol 8 [cytosol] + selenate [periplasm] → 2-Demethylmenaquinone 8 [cytosol] + H2O [periplasm] + selenite [periplasm] | several | - | - | -
Selenate reductase (Menaquinol), periplasmatic | Menaquinol 8 [cytosol] + selenate [periplasm] → H2O [periplasm] + Menaquinone 8 [cytosol] + selenite [periplasm] | several | - | - | -
Nw 1689 Acyl Glucuronide beta-glucuronidase | H2O + Nw 1689 Acyl Glucuronide → D-glucuronate + H+ + Nw 1689 (N-Dealkylated Safinamide) | cytosol | - | 752786.3.3641_56.peg | -
Sulfathiazole Glucuronide beta-glucuronidase | H2O + Sulfathiazole Glucuronide → D-glucuronate + Sulfathiazole | cytosol | - | 752786.3.3641_56.peg | -
simvastatin-acyl-glucuronide beta-glucuronidase | H2O + simvastatin-acyl-glucuronide → D-glucuronate + H+ + simvastatin dihydroxy acid form | cytosol | - | 752786.3.3641_56.peg | -
2-Sulfamoylacetylphenol Glucuronide beta-glucuronidase | H2O + 2-Sulfamoylacetylphenol Glucuronide → D-glucuronate + H+ + 2-Sulfamoylacetylphenol | cytosol | - | 752786.3.3641_56.peg | -
SN38 glucuronide beta-glucuronidase | H2O + SN38 glucuronide → D-glucuronate + H+ + SN-38 | cytosol | - | 752786.3.3641_56.peg | -
Sulfinpyrazone Glucuronide beta-glucuronidase | H2O + Sulfinpyrazone Glucuronide → D-glucuronate + Sulfinpyrazone | cytosol | - | 752786.3.3641_56.peg | -
Sulfinpyrazone Sulfone Glucuronide beta-glucuronidase | H2O + Sulfinpyrazone Sulfone Glucuronide → D-glucuronate + Sulfinpyrazone Sulfone | cytosol | - | 752786.3.3641_56.peg | -
Sitagliptin M3 (Ether Glucuronide Conjugate Of A Hydroxylated Derivative) beta-glucuronidase | H2O + Sitagliptin M3 (Ether Glucuronide Conjugate Of A Hydroxylated Derivative) → D-glucuronate + Sitagliptin | cytosol | - | 752786.3.3641_56.peg | -
Sitagliptin M4 (N-Carbomyl Glucuronide Conjugate) beta-glucuronidase | H2O + H+ + Sitagliptin M4 (N-Carbomyl Glucuronide Conjugate) → CO2 + D-glucuronate + Sitagliptin | cytosol | - | 752786.3.3641_56.peg | -
S-4-Hydroxywarfarin Glucuronate beta-glucuronidase | S-4-Hydroxywarfarin Glucuronate + H2O → S-4-Hydroxywarfarin + D-glucuronate + 2 H+ | cytosol | - | 752786.3.3641_56.peg | -
S-6-Hydroxywarfarin Glucuronate beta-glucuronidase | S-6-Hydroxywarfarin Glucuronate + H2O → S-6-Hydroxywarfarin + D-glucuronate + 2 H+ | cytosol | - | 752786.3.3641_56.peg | -
N-(2-Methyl-3-Chlorophenyl)-Anthranilic Acid beta-glucuronidase | H2O + N-(2-Methyl-3-Chlorophenyl)-Anthranilic Acid → D-glucuronate + H+ + Tolfenamic Acid | cytosol | - | 752786.3.3641_56.peg | -
Troglitazone Glucuronide beta-glucuronidase | H2O + Troglitazone Glucuronide → D-glucuronate + Troglitazone | cytosol | - | 752786.3.3641_56.peg | -
NAD(P) transhydrogenase, periplasmatic | 2 H+ [periplasm] + NADH [cytosol] + NADP+ [cytosol] → 2 H+ [cytosol] + NAD+ [cytosol] + NADPH [cytosol] | several | 1.6.1.1 | - | -
N-(2-Hydroxymethyl-3-Chlorophenyl)-Anthranilic Acid beta-glucuronidase | H2O + N-(2-Hydroxymethyl-3-Chlorophenyl)-Anthranilic Acid → D-glucuronate + H+ + Tolfenamic Acid 2 | cytosol | - | 752786.3.3641_56.peg | -
N-(2-Hydroxymethyl-3-Chloro-4-Hydroxyphenyl)-Anthranilic Acid beta-glucuronidase | H2O + N-(2-Hydroxymethyl-3-Chloro-4-Hydroxyphenyl)-Anthranilic Acid → D-glucuronate + H+ + Tolfenamic Acid 2A | cytosol | - | 752786.3.3641_56.peg | -
N-(2-Formyl-3-Chlorophenyl) Anthranilic Acid beta-glucuronidase | H2O + N-(2-Formyl-3-Chlorophenyl) Anthranilic Acid → D-glucuronate + H+ + Tolfenamic Acid 3 | cytosol | - | 752786.3.3641_56.peg | -
Tolfenamic Acid M4A beta-glucuronidase | H2O + Tolfenamic Acid M4A → D-glucuronate + H+ + Tolfenamic Acid 1A | cytosol | - | 752786.3.3641_56.peg | -
N-(2-Methyl-3- Chloro-4-Hydroxyphenyl)-Anthranilic Acid beta-glucuronidase | H2O + N-(2-Methyl-3- Chloro-4-Hydroxyphenyl)-Anthranilic Acid → D-glucuronate + H+ + Tolfenamic Acid 1A | cytosol | - | 752786.3.3641_56.peg | -
Tolfenamic Acid M5A beta-glucuronidase | H2O + Tolfenamic Acid M5A → D-glucuronate + Tolfenamic Acid 1B | cytosol | - | 752786.3.3641_56.peg | -
Tolfenamic Acid M5B beta-glucuronidase | H2O + Tolfenamic Acid M5B → D-glucuronate + N-(2-Methyl-3-Chloro-5-Hydroxyphenyl)-Anthranilic Acid | cytosol | - | 752786.3.3641_56.peg | -
N-(2-Methyl-3-Chloro-5-Hydroxyphenyl)-Anthranilic Acid beta-glucuronidase | H2O + N-(2-Methyl-3-Chloro-5-Hydroxyphenyl)-Anthranilic Acid → D-glucuronate + H+ + Tolfenamic Acid 1B | cytosol | - | 752786.3.3641_56.peg | -
N-(2-Carboxy-3-Chlorophenyl)-Anthranilic Acid beta-glucuronidase | H2O + N-(2-Carboxy-3-Chlorophenyl)-Anthranilic Acid → D-glucuronate + H+ + Tolfenamic Acid 4 | cytosol | - | 752786.3.3641_56.peg | -
N-(2-Methyl-3-Chloro-4-Metoxyphenyl)-Anthranilic Acid beta-glucuronidase | H2O + N-(2-Methyl-3-Chloro-4-Metoxyphenyl)-Anthranilic Acid → D-glucuronate + H+ + Tolfenamic Acid 1X | cytosol | - | 752786.3.3641_56.peg | -
Telmisartan Glucuronide beta-glucuronidase | H2O + Telmisartan Glucuronide → D-glucuronate + H+ + Telmisartan | cytosol | - | 752786.3.3641_56.peg | -
Tolcapone N-Acetyl Amino Glucuronide beta-glucuronidase | H2O + Tolcapone N-Acetyl Amino Glucuronide → D-glucuronate + Tolcapone N-Acetyl Amino Metabolite | cytosol | - | 752786.3.3641_56.peg | -
Tolcapone Amine Glucuronide beta-glucuronidase | H2O + Tolcapone Amine Glucuronide → D-glucuronate + Tolcapone Amine Derivative | cytosol | - | 752786.3.3641_56.peg | -
Tolcapone 3-Beta-D-Glucuronide beta-glucuronidase | H2O + Tolcapone 3-Beta-D-Glucuronide → D-glucuronate + Tolcapone | cytosol | - | 752786.3.3641_56.peg | -
Tempol 1-O-Glucuronide And 4-O-Glucoside beta-glucuronidase | H2O + Tempol 1-O-Glucuronide And 4-O-Glucoside → D-glucuronate + H+ + Tempol 4-O-Glucoside | cytosol | - | 752786.3.3641_56.peg | -
Tempol 4-O-Glucuronide beta-glucuronidase | H2O + Tempol 4-O-Glucuronide → D-glucuronate + H+ + Tempol Hydroxylamine | cytosol | - | 752786.3.3641_56.peg | -
thiomethyl-sulphoxide-acetaminophen-glucuronide beta-glucuronidase | H2O + thiomethyl-sulphoxide-acetaminophen-glucuronide → D-glucuronate + thiomethyl-sulphoxide-conjugate-acetaminophen | cytosol | - | 752786.3.3641_56.peg | -
Eltrombopag M3 (Glucuronide Conjugate) beta-glucuronidase | 2 S-Adenosyl-L-homocysteine + Eltrombopag M3 (Glucuronide Conjugate) + 4 H+ + 2 NADH → 2 S-Adenosyl-L-methionine + D-glucuronate + 2 NAD+ + Sb-611855 (Intermediate Of M3) | cytosol | - | 752786.3.3641_56.peg | -
glucuronide-conjugate of 3-methoxy-acetaminophen beta-glucuronidase | S-Adenosyl-L-methionine + glucuronide-conjugate of 3-methoxy-acetaminophen + H2O → 3-methoxy-acetaminophen + S-Adenosyl-L-homocysteine + D-glucuronate + H+ | cytosol | - | 752786.3.3641_56.peg | -

Genes: 752786.3.3641_56.peg, 752786.3.4186_36.peg, 752786.3.3513_48.peg, 752786.3.1402.peg

Subsystem: Drug metabolism